SRR9274826.asm1 (Gibbons-Lab/2021_microbiome_course_data): Threonine and Lysine Metabolism
Organism: an organism or community that the file does not name
16 reactions and 19 genes.
The model file names no subsystems; reactions are grouped by the subsystem or pathway that their identifiers have in BiGG, VMH, KEGG or MetaCyc, so a group may be only a fragment of its pathway.

reaction | equation | compartment | EC | gene rule | PMID
Aspartate kinase | L-Aspartate + ATP ⇌ 4-Phospho-L-aspartate + ADP | cytosol | 2.7.2.4 | k141_46_141 or k141_58_5 | -
Aspartate-semialdehyde dehydrogenase | L-Aspartate 4-semialdehyde + NADP+ + Phosphate ⇌ 4-Phospho-L-aspartate + H+ + NADPH | cytosol | 1.2.1.11 | k141_46_139 | -
L-allo-threonine dehydrogenase | L-Allo-threonine + NADP+ ⇌ L-2-Amino-3-oxobutanoate + H+ + NADPH | cytosol | 1.1.1.381 | - | -
Homoserine dehydrogenase (NADPH) | L-Homoserine + NADP+ ⇌ L-Aspartate 4-semialdehyde + H+ + NADPH | cytosol | 1.1.1.3 | k141_22_29 or k141_46_141 | -
Dihydrodipicolinate synthase | L-Aspartate 4-semialdehyde + Pyruvate → 2,3-Dihydrodipicolinate + 2 H2O + H+ | cytosol | - | k141_54_17 | -
Dihydrodipicolinate reductase (NADPH) | 2,3-Dihydrodipicolinate + H+ + NADPH → NADP+ + 2,3,4,5-Tetrahydrodipicolinate | cytosol | 1.3.1.26 | k141_54_16 | -
Tetrahydrodipicolinate succinylase | H2O + Succinyl-CoA + 2,3,4,5-Tetrahydrodipicolinate → CoA + N-Succinyl-2-L-amino-6-oxoheptanedioate | cytosol | 2.3.1.117 | k141_45_8 | -
Succinyldiaminopimelate transaminase | 2-Oxoglutarate + N-Succinyl-LL-2,6-diaminoheptanedioate ⇌ L-Glutamate + N-Succinyl-2-L-amino-6-oxoheptanedioate | cytosol | 2.6.1.17 | k141_18_42 or k141_33_30 or k141_40_25 or k141_51_5 | -
Homoserine kinase | ATP + L-Homoserine → ADP + H+ + O-Phospho-L-homoserine | cytosol | 2.7.1.39 | k141_22_30 | -
Threonine synthase | H2O + O-Phospho-L-homoserine → Phosphate + L-Threonine | cytosol | 4.2.3.1 | k141_18_69 | -
Threonine aldolase | L-Threonine → Acetaldehyde + Glycine | cytosol | 4.1.2.48, 4.1.2.5 | k141_18_70 or k141_54_115 | -
Succinyl-diaminopimelate desuccinylase | H2O + N-Succinyl-LL-2,6-diaminoheptanedioate → LL-2,6-Diaminoheptanedioate + Succinate | cytosol | 3.5.1.18 | k141_22_35 | -
Diaminopimelate epimerase | LL-2,6-Diaminoheptanedioate ⇌ Meso-2,6-Diaminoheptanedioate | cytosol | 5.1.1.7 | k141_26_117 | -
Diaminopimelate decarboxylase | Meso-2,6-Diaminoheptanedioate + H+ → CO2 + L-Lysine | cytosol | 4.1.1.20 | k141_22_28 | -
Lysine decarboxylase | H+ + L-Lysine → 1,5-Diaminopentane + CO2 | cytosol | 4.1.1.18 | k141_52_1 | -
L-allo-Threonine Aldolase | L-Allo-threonine → Acetaldehyde + Glycine | cytosol | - | k141_18_70 | -

Genes: k141_46_139, k141_46_141, k141_58_5, k141_22_28, k141_26_117, k141_54_16, k141_54_17, k141_22_29, k141_22_30, k141_52_1, k141_22_35, k141_18_42, k141_33_30, k141_40_25, k141_51_5, k141_45_8, k141_18_70, k141_54_115, k141_18_69